Ralstonia_solanacearum_GMI1000_SEED_model (yw595/SEED): Threonine and Homoserine Biosynthesis
Organism: Ralstonia pseudosolanacearum GMI1000
3 reactions and 3 genes.

1. L-Homoserine:NAD+ oxidoreductase, EC 1.1.1.3
   NAD + L-Homoserine ⇌ NADH + H+ + L-Aspartate4-semialdehyde  (cytosol)
   Genes: peg.1327

2. O-Phospho-L-homoserine phospho-lyase (adding water), EC 4.2.99.2
   H2O + O-Phospho-L-homoserine → Phosphate + H+ + L-Threonine  (cytosol)
   Genes: peg.1328

3. ATP:L-aspartate 4-phosphotransferase, EC 2.7.2.4
   ATP + L-Aspartate + H+ ⇌ ADP + 4-Phospho-L-aspartate  (cytosol)
   Genes: peg.1171